# Cardiolipin Biosynthesis CL(14:0/16:0/18:0/i-24:0) (SMP0199772, PW201465)

Organism: Homo sapiens
Category: Metabolite Pathway / Metabolic

## Summary
Cardiolipin (CL) is an important component of the inner mitochondrial membrane where it constitutes about 20% of the total lipid composition. It is essential for the optimal function of numerous enzymes that are involved in mitochondrial energy metabolism (Wikipedia). Cardiolipin biosynthesis occurs mainly in the mitochondria, but there also exists an alternative synthesis route for CDP-diacylglycerol that takes place in the endoplasmic reticulum. This second route may supplement this pathway. All membrane-localized enzymes are coloured dark green in the image. First, dihydroxyacetone phosphate (or glycerone phosphate) from glycolysis is used by the cytosolic enzyme glycerol-3-phosphate dehydrogenase [NAD(+)] to synthesize sn-glycerol 3-phosphate. Second, the mitochondrial outer membrane enzyme glycerol-3-phosphate acyltransferase esterifies an acyl-group to the sn-1 position of sn-glycerol 3-phosphate to form 1-acyl-sn-glycerol 3-phosphate (lysophosphatidic acid or LPA). Third, the enzyme 1-acyl-sn-glycerol-3-phosphate acyltransferase converts LPA into phosphatidic acid (PA or 1,2-diacyl-sn-glycerol 3-phosphate) by esterifying an acyl-group to the sn-2 position of the glycerol backbone. PA is then transferred to the inner mitochondrial membrane to continue cardiolipin synthesis. Fourth, magnesium-dependent phosphatidate cytidylyltransferase catalyzes the conversion of PA into CDP-diacylglycerol. Fifth, CDP-diacylglycerol--glycerol-3-phosphate 3-phosphatidyltransferase synthesizes phosphatidylglycerophosphate (PGP). Sixth, phosphatidylglycerophosphatase and protein-tyrosine phosphatase dephosphorylates PGP to form phosphatidylglycerol (PG). Last, cardiolipin synthase catalyzes the synthesis of cardiolipin by transferring a phosphatidyl group from a second CDP-diacylglycerol to PG. It requires a divalent metal cation cofactor.

## References
PMID 16678169, PMID 21173190, PMID 22409430, PMID 16460752, PMID 24549054, PMID 7772607, PMID 14702039, PMID 17974005